Glycerophospholipid Metabolism in an organism or community that the file does not name (part 2 of 2)
Subsystem of 171 (SBRG/bigg_models), a genome-scale metabolic model of an organism or community that the file does not name. It holds 246 reactions and 24 genes.

125. 2-acyl-glycerophospho-glycerol acyltransferase (n-C18:1) (2AGPGAT181)
   ATP + 2-Acyl-sn-glycero-3-phosphoglycerol (n-C18:1) + octadecenoate (n-C18:1) → AMP + Diphosphate + Phosphatidylglycerol (dioctadec-11-enoyl, n-C18:1)  (cytosol)
   Genes: Z4154

126. Aldose reductase (acetol) (ALR4x)
   H+ + Nicotinamide adenine dinucleotide - reduced + Acetol → (R)-Propane-1,2-diol + Nicotinamide adenine dinucleotide  (cytosol)
   Genes: Z5500

127. Glycerophosphodiester phosphodiesterase (Glycerophosphocholine) (GPDDA1), EC 3.1.4.2, 3.1.4.46
   H2O + sn-Glycero-3-phosphocholine → H+ + Choline + Glycerol 3-phosphate  (cytosol)
   Genes: Z4817

128. Glycerophosphodiester phosphodiesterase (Glycerophosphocholine) (GPDDA1pp), EC 3.1.4.2, 3.1.4.46
   H2O + sn-Glycero-3-phosphocholine → Choline + H+ + Glycerol 3-phosphate  (periplasm)
   Genes: Z3497

129. Glycerophosphodiester phosphodiesterase (Glycerophosphoserine) (GPDDA3), EC 3.1.4.46
   H2O + Glycerophosphoserine → H+ + L-Serine + Glycerol 3-phosphate  (cytosol)
   Genes: Z4817

130. Glycerophosphodiester phosphodiesterase (Glycerophosphoserine) (GPDDA3pp), EC 3.1.4.46
   H2O + Glycerophosphoserine → L-Serine + H+ + Glycerol 3-phosphate  (periplasm)
   Genes: Z3497

131. Glycerophosphodiester phosphodiesterase (Glycerophosphoinositol) (GPDDA5), EC 3.1.4.44
   H2O + sn-Glycero-3-phospho-1-inositol → myo-Inositol + Glycerol 3-phosphate + H+  (cytosol)
   Genes: Z4817

132. Glycerophosphodiester phosphodiesterase (Glycerophosphoinositol) (GPDDA5pp), EC 3.1.4.44
   sn-Glycero-3-phospho-1-inositol + H2O → myo-Inositol + Glycerol 3-phosphate + H+  (periplasm)
   Genes: Z3497

133. Lysophospholipase L2 (2-acylglycerophosphotidate, n-C12:0) (LPLIPAL2A120), EC 3.1.1.5
   H2O + 2-dodecanoyl-sn-glycerol 3-phosphate → 2 H+ + Dodecanoate (n-C12:0) + Glycerol 3-phosphate  (cytosol)
   Genes: Z5346

134. Lysophospholipase L2 (2-acylglycerophosphotidate, n-C14:0) (LPLIPAL2A140), EC 3.1.1.5
   2-tetradecanoyl-sn-glycerol 3-phosphate + H2O → 2 H+ + Glycerol 3-phosphate + tetradecanoate (n-C14:0)  (cytosol)
   Genes: Z5346

135. Lysophospholipase L2 (2-acylglycerophosphotidate, n-C14:1) (LPLIPAL2A141), EC 3.1.1.5
   2-tetradec-7-enoyl-sn-glycerol 3-phosphate + H2O → 2 H+ + tetradecenoate (n-C14:1) + Glycerol 3-phosphate  (cytosol)
   Genes: Z5346

136. Lysophospholipase L2 (2-acylglycerophosphotidate, n-C16:0) (LPLIPAL2A160), EC 3.1.1.5
   2-hexadecanoyl-sn-glycerol 3-phosphate + H2O → 2 H+ + Hexadecanoate (n-C16:0) + Glycerol 3-phosphate  (cytosol)
   Genes: Z5346

137. Lysophospholipase L2 (2-acylglycerophosphotidate, n-C16:1) (LPLIPAL2A161)
   2-hexadec-9-enoyl-sn-glycerol 3-phosphate + H2O → Hexadecenoate (n-C16:1) + Glycerol 3-phosphate + 2 H+  (cytosol)
   Genes: Z5346

138. Lysophospholipase L2 (2-acylglycerophosphotidate, n-C18:0) (LPLIPAL2A180), EC 3.1.1.5
   H2O + 2-octadecanoyl-sn-glycerol 3-phosphate → 2 H+ + Glycerol 3-phosphate + octadecanoate (n-C18:0)  (cytosol)
   Genes: Z5346

139. Lysophospholipase L2 (2-acylglycerophosphotidate, n-C18:1) (LPLIPAL2A181)
   H2O + 2-octadec-11-enoyl-sn-glycerol 3-phosphate → 2 H+ + Glycerol 3-phosphate + octadecenoate (n-C18:1)  (cytosol)
   Genes: Z5346

140. Lysophospholipase L2 (2-acylglycerophosphoethanolamine, n-C12:0) (LPLIPAL2E120)
   H2O + 2-Acyl-sn-glycero-3-phosphoethanolamine (n-C12:0) → H+ + sn-Glycero-3-phosphoethanolamine + Dodecanoate (n-C12:0)  (cytosol)
   Genes: Z5346

141. Lysophospholipase L2 (2-acylglycerophosphoethanolamine, n-C14:0) (LPLIPAL2E140)
   H2O + 2-Acyl-sn-glycero-3-phosphoethanolamine (n-C14:0) → H+ + tetradecanoate (n-C14:0) + sn-Glycero-3-phosphoethanolamine  (cytosol)
   Genes: Z5346

142. Lysophospholipase L2 (2-acylglycerophosphoethanolamine, n-C14:1) (LPLIPAL2E141)
   H2O + 2-Acyl-sn-glycero-3-phosphoethanolamine (n-C14:1) → H+ + sn-Glycero-3-phosphoethanolamine + tetradecenoate (n-C14:1)  (cytosol)
   Genes: Z5346

143. Lysophospholipase L2 (2-acylglycerophosphoethanolamine, n-C16:0) (LPLIPAL2E160), EC 3.1.1.5
   H2O + 2-Acyl-sn-glycero-3-phosphoethanolamine (n-C16:0) → H+ + sn-Glycero-3-phosphoethanolamine + Hexadecanoate (n-C16:0)  (cytosol)
   Genes: Z5346

144. Lysophospholipase L2 (2-acylglycerophosphoethanolamine, n-C16:1) (LPLIPAL2E161)
   H2O + 2-Acyl-sn-glycero-3-phosphoethanolamine (n-C16:1) → H+ + sn-Glycero-3-phosphoethanolamine + Hexadecenoate (n-C16:1)  (cytosol)
   Genes: Z5346

145. Lysophospholipase L2 (2-acylglycerophosphoethanolamine, n-C18:0) (LPLIPAL2E180), EC 3.1.1.5
   2-Acyl-sn-glycero-3-phosphoethanolamine (n-C18:0) + H2O → H+ + sn-Glycero-3-phosphoethanolamine + octadecanoate (n-C18:0)  (cytosol)
   Genes: Z5346

146. Lysophospholipase L2 (2-acylglycerophosphoethanolamine, n-C18:1) (LPLIPAL2E181)
   2-Acyl-sn-glycero-3-phosphoethanolamine (n-C18:1) + H2O → H+ + octadecenoate (n-C18:1) + sn-Glycero-3-phosphoethanolamine  (cytosol)
   Genes: Z5346

147. Lysophospholipase L2 (2-acylglycerophosphoglycerol, n-C12:0) (LPLIPAL2G120)
   2-Acyl-sn-glycero-3-phosphoglycerol (n-C12:0) + H2O → H+ + Dodecanoate (n-C12:0) + Glycerophosphoglycerol  (cytosol)
   Genes: Z5346

148. Lysophospholipase L2 (2-acylglycerophosphoglycerol, n-C14:0) (LPLIPAL2G140)
   H2O + 2-Acyl-sn-glycero-3-phosphoglycerol (n-C14:0) → H+ + Glycerophosphoglycerol + tetradecanoate (n-C14:0)  (cytosol)
   Genes: Z5346

149. Lysophospholipase L2 (2-acylglycerophosphoglycerol, n-C14:1) (LPLIPAL2G141)
   H2O + 2-Acyl-sn-glycero-3-phosphoglycerol (n-C14:1) → H+ + tetradecenoate (n-C14:1) + Glycerophosphoglycerol  (cytosol)
   Genes: Z5346

150. Lysophospholipase L2 (2-acylglycerophosphoglycerol, n-C16:0) (LPLIPAL2G160)
   H2O + 2-Acyl-sn-glycero-3-phosphoglycerol (n-C16:0) → H+ + Hexadecanoate (n-C16:0) + Glycerophosphoglycerol  (cytosol)
   Genes: Z5346

151. Lysophospholipase L2 (2-acylglycerophosphoglycerol, n-C16:1) (LPLIPAL2G161)
   2-Acyl-sn-glycero-3-phosphoglycerol (n-C16:1) + H2O → H+ + Hexadecenoate (n-C16:1) + Glycerophosphoglycerol  (cytosol)
   Genes: Z5346

152. Lysophospholipase L2 (2-acylglycerophosphoglycerol, n-C18:0) (LPLIPAL2G180)
   2-Acyl-sn-glycero-3-phosphoglycerol (n-C18:0) + H2O → H+ + Glycerophosphoglycerol + octadecanoate (n-C18:0)  (cytosol)
   Genes: Z5346

153. Lysophospholipase L2 (2-acylglycerophosphoglycerol, n-C18:1) (LPLIPAL2G181)
   H2O + 2-Acyl-sn-glycero-3-phosphoglycerol (n-C18:1) → H+ + octadecenoate (n-C18:1) + Glycerophosphoglycerol  (cytosol)
   Genes: Z5346

154. Phosphatidylglycerol phosphate phosphatase (periplasm, n-C14:0) (PGPP120pp), EC 3.1.3.27
   H2O + Phosphatidylglycerophosphate (didodecanoyl, n-C12:0) → Phosphatidylglycerol (didodecanoyl, n-C12:0) + Phosphate  (periplasm)
   Genes: Z0520 or Z2529

155. Cardiolipin synthase (periplasmic, n-C12:0) (CLPNS120pp)
   2 Phosphatidylglycerol (didodecanoyl, n-C12:0) ⇌ cardiolipin (tetradodecanoyl, n-C12:0) + Glycerol  (periplasm)
   Genes: Z1008 or Z2026

156. Cardiolipin hydrolase (periplasm, n-C12:0) (CLPNH120pp)
   cardiolipin (tetradodecanoyl, n-C12:0) + H2O → Phosphatidylglycerol (didodecanoyl, n-C12:0) + H+ + 1,2-didodecanoyl-sn-glycerol 3-phosphate  (periplasm)

157. Phosphatidate phosphatase (periplasmic, n-C12:0) (PAPA120pp)
   H2O + 1,2-didodecanoyl-sn-glycerol 3-phosphate → Phosphate + 1,2-Diacyl-sn-glycerol (didodecanoyl, n-C12:0)  (periplasm)
   Genes: Z2529

158. Phospholipase A1 (phosphatidate, n-C12:0) (periplasm) (PLIPA1A120pp), EC 3.1.1.32
   1,2-didodecanoyl-sn-glycerol 3-phosphate + H2O → 2-dodecanoyl-sn-glycerol 3-phosphate + Dodecanoate (n-C12:0)  (periplasm)
   Genes: Z5342

159. Phospholipase A2 (phosphatidate, n-C12:0) (periplasm) (PLIPA2A120pp), EC 3.1.1.4
   1,2-didodecanoyl-sn-glycerol 3-phosphate + H2O → 1-dodecanoyl-sn-glycerol 3-phosphate + Dodecanoate (n-C12:0) + H+  (periplasm)
   Genes: Z5342

160. Lysophospholipase L1 (2-acylglycerophosphotidate, n-C12:0) (periplasm) (LPLIPAL1A120pp), EC 3.1.1.5
   1-dodecanoyl-sn-glycerol 3-phosphate + H2O → Dodecanoate (n-C12:0) + H+ + Glycerol 3-phosphate  (periplasm)
   Genes: Z0647

161. Phospholipase A1 (phosphatidylglycerol, n-C12:0) (periplasm) (PLIPA1G120pp)
   Phosphatidylglycerol (didodecanoyl, n-C12:0) + H2O → Dodecanoate (n-C12:0) + H+ + 2-Acyl-sn-glycero-3-phosphoglycerol (n-C12:0)  (periplasm)
   Genes: Z5342

162. Phospholipase A2 (phosphatidylglycerol, n-C12:0) (periplasm) (PLIPA2G120pp)
   Phosphatidylglycerol (didodecanoyl, n-C12:0) + H2O → Dodecanoate (n-C12:0) + H+ + 1-Acyl-sn-glycero-3-phosphoglycerol (n-C12:0)  (periplasm)
   Genes: Z5342

163. Lysophospholipase L1 (2-acylglycerophosphoglycerol, n-C12:0) (periplasm) (LPLIPAL1G120pp)
   1-Acyl-sn-glycero-3-phosphoglycerol (n-C12:0) + H2O → Dodecanoate (n-C12:0) + H+ + Glycerophosphoglycerol  (periplasm)
   Genes: Z0647

164. Glycerophosphodiester phosphodiesterase (Glycerophosphoglycerol) (GPDDA4pp), EC 3.1.4.46
   H2O + Glycerophosphoglycerol → H+ + Glycerol 3-phosphate + Glycerol  (periplasm)
   Genes: Z3497

165. Cardiolipin synthase (periplasmic, n-C14:0) (CLPNS140pp)
   2 Phosphatidylglycerol (ditetradecanoyl, n-C14:0) ⇌ Glycerol + cardiolipin (tetratetradecanoyl, n-C14:0)  (periplasm)
   Genes: Z2026 or Z1008

166. Cardiolipin hydrolase (periplasm, n-C14:0) (CLPNH140pp)
   H2O + cardiolipin (tetratetradecanoyl, n-C14:0) → H+ + 1,2-ditetradecanoyl-sn-glycerol 3-phosphate + Phosphatidylglycerol (ditetradecanoyl, n-C14:0)  (periplasm)

167. Phosphatidate phosphatase (periplasmic, n-C14:0) (PAPA140pp)
   H2O + 1,2-ditetradecanoyl-sn-glycerol 3-phosphate → Phosphate + 1,2-Diacyl-sn-glycerol (ditetradecanoyl, n-C14:0)  (periplasm)
   Genes: Z2529

168. Phospholipase A1 (phosphatidate, n-C14:0) (periplasm) (PLIPA1A140pp), EC 3.1.1.32
   1,2-ditetradecanoyl-sn-glycerol 3-phosphate + H2O → 2-tetradecanoyl-sn-glycerol 3-phosphate + tetradecanoate (n-C14:0)  (periplasm)
   Genes: Z5342

169. Phospholipase A2 (phosphatidate, n-C14:0) (periplasm) (PLIPA2A140pp), EC 3.1.1.4
   1,2-ditetradecanoyl-sn-glycerol 3-phosphate + H2O → 1-tetradecanoyl-sn-glycerol 3-phosphate + H+ + tetradecanoate (n-C14:0)  (periplasm)
   Genes: Z5342

170. Lysophospholipase L1 (2-acylglycerophosphotidate, n-C14:0) (periplasm) (LPLIPAL1A140pp), EC 3.1.1.5
   H2O + 1-tetradecanoyl-sn-glycerol 3-phosphate → H+ + Glycerol 3-phosphate + tetradecanoate (n-C14:0)  (periplasm)
   Genes: Z0647

171. Phospholipase A1 (phosphatidylglycerol, n-C14:0) (periplasm) (PLIPA1G140pp)
   H2O + Phosphatidylglycerol (ditetradecanoyl, n-C14:0) → 2-Acyl-sn-glycero-3-phosphoglycerol (n-C14:0) + H+ + tetradecanoate (n-C14:0)  (periplasm)
   Genes: Z5342

172. Phospholipase A2 (phosphatidylglycerol, n-C14:0) (periplasm) (PLIPA2G140pp)
   H2O + Phosphatidylglycerol (ditetradecanoyl, n-C14:0) → H+ + 1-Acyl-sn-glycero-3-phosphoglycerol (n-C14:0) + tetradecanoate (n-C14:0)  (periplasm)
   Genes: Z5342

173. Lysophospholipase L1 (2-acylglycerophosphoglycerol, n-C14:0) (periplasm) (LPLIPAL1G140pp)
   H2O + 1-Acyl-sn-glycero-3-phosphoglycerol (n-C14:0) → H+ + Glycerophosphoglycerol + tetradecanoate (n-C14:0)  (periplasm)
   Genes: Z0647

174. Cardiolipin synthase (periplasmic, n-C14:1) (CLPNS141pp)
   2 Phosphatidylglycerol (ditetradec-7-enoyl, n-C14:1) ⇌ Glycerol + cardiolipin (tetratetradec-7-enoyl, n-C14:1)  (periplasm)
   Genes: Z1008 or Z2026

175. Cardiolipin hydrolase (periplasm, n-C14:1) (CLPNH141pp)
   H2O + cardiolipin (tetratetradec-7-enoyl, n-C14:1) → H+ + Phosphatidylglycerol (ditetradec-7-enoyl, n-C14:1) + 1,2-ditetradec-7-enoyl-sn-glycerol 3-phosphate  (periplasm)

176. Phosphatidate phosphatase (periplasmic, n-C14:1) (PAPA141pp)
   1,2-ditetradec-7-enoyl-sn-glycerol 3-phosphate + H2O → 1,2-Diacyl-sn-glycerol (ditetradec-7-enoyl, n-C14:1) + Phosphate  (periplasm)
   Genes: Z2529

177. Phospholipase A1 (phosphatidate, n-C14:1) (periplasm) (PLIPA1A141pp), EC 3.1.1.32
   H2O + 1,2-ditetradec-7-enoyl-sn-glycerol 3-phosphate → tetradecenoate (n-C14:1) + 2-tetradec-7-enoyl-sn-glycerol 3-phosphate  (periplasm)
   Genes: Z5342

178. Phospholipase A2 (phosphatidate, n-C14:1) (periplasm) (PLIPA2A141pp), EC 3.1.1.4
   1,2-ditetradec-7-enoyl-sn-glycerol 3-phosphate + H2O → tetradecenoate (n-C14:1) + H+ + 1-tetradec-7-enoyl-sn-glycerol 3-phosphate  (periplasm)
   Genes: Z5342

179. Lysophospholipase L1 (2-acylglycerophosphotidate, n-C14:1) (periplasm) (LPLIPAL1A141pp), EC 3.1.1.5
   H2O + 1-tetradec-7-enoyl-sn-glycerol 3-phosphate → tetradecenoate (n-C14:1) + Glycerol 3-phosphate + H+  (periplasm)
   Genes: Z0647

180. Phospholipase A1 (phosphatidylglycerol, n-C14:1) (periplasm) (PLIPA1G141pp)
   Phosphatidylglycerol (ditetradec-7-enoyl, n-C14:1) + H2O → tetradecenoate (n-C14:1) + 2-Acyl-sn-glycero-3-phosphoglycerol (n-C14:1) + H+  (periplasm)
   Genes: Z5342

181. Phospholipase A2 (phosphatidylglycerol, n-C14:1) (periplasm) (PLIPA2G141pp)
   H2O + Phosphatidylglycerol (ditetradec-7-enoyl, n-C14:1) → 1-Acyl-sn-glycero-3-phosphoglycerol (n-C14:1) + tetradecenoate (n-C14:1) + H+  (periplasm)
   Genes: Z5342

182. Lysophospholipase L1 (2-acylglycerophosphoglycerol, n-C14:1) (periplasm) (LPLIPAL1G141pp)
   1-Acyl-sn-glycero-3-phosphoglycerol (n-C14:1) + H2O → tetradecenoate (n-C14:1) + H+ + Glycerophosphoglycerol  (periplasm)
   Genes: Z0647

183. Cardiolipin synthase (periplasmic, n-C16:0) (CLPNS160pp)
   2 Phosphatidylglycerol (dihexadecanoyl, n-C16:0) ⇌ Glycerol + cardiolipin (tetrahexadecanoyl, n-C16:0)  (periplasm)
   Genes: Z1008 or Z2026

184. Cardiolipin hydrolase (periplasm, n-C16:0) (CLPNH160pp)
   cardiolipin (tetrahexadecanoyl, n-C16:0) + H2O → H+ + Phosphatidylglycerol (dihexadecanoyl, n-C16:0) + 1,2-dihexadecanoyl-sn-glycerol 3-phosphate  (periplasm)

185. Phosphatidate phosphatase (periplasmic, n-C16:0) (PAPA160pp), EC 3.1.3.4
   H2O + 1,2-dihexadecanoyl-sn-glycerol 3-phosphate → Phosphate + 1,2-Diacyl-sn-glycerol (dihexadecanoyl, n-C16:0)  (periplasm)
   Genes: Z2529

186. Phospholipase A1 (phosphatidate, n-C16:0) (periplasm) (PLIPA1A160pp), EC 3.1.1.32
   H2O + 1,2-dihexadecanoyl-sn-glycerol 3-phosphate → 2-hexadecanoyl-sn-glycerol 3-phosphate + Hexadecanoate (n-C16:0)  (periplasm)
   Genes: Z5342

187. Phospholipase A2 (phosphatidate, n-C16:0) (periplasm) (PLIPA2A160pp), EC 3.1.1.4
   H2O + 1,2-dihexadecanoyl-sn-glycerol 3-phosphate → Hexadecanoate (n-C16:0) + 1-hexadecanoyl-sn-glycerol 3-phosphate + H+  (periplasm)
   Genes: Z5342

188. Lysophospholipase L1 (2-acylglycerophosphotidate, n-C16:0) (periplasm) (LPLIPAL1A160pp), EC 3.1.1.5
   1-hexadecanoyl-sn-glycerol 3-phosphate + H2O → Hexadecanoate (n-C16:0) + Glycerol 3-phosphate + H+  (periplasm)
   Genes: Z0647

189. Phospholipase A1 (phosphatidylglycerol, n-C16:0) (periplasm) (PLIPA1G160pp)
   H2O + Phosphatidylglycerol (dihexadecanoyl, n-C16:0) → Hexadecanoate (n-C16:0) + H+ + 2-Acyl-sn-glycero-3-phosphoglycerol (n-C16:0)  (periplasm)
   Genes: Z5342

190. Phospholipase A2 (phosphatidylglycerol, n-C16:0) (periplasm) (PLIPA2G160pp)
   Phosphatidylglycerol (dihexadecanoyl, n-C16:0) + H2O → Hexadecanoate (n-C16:0) + H+ + 1-Acyl-sn-glycero-3-phosphoglycerol (n-C16:0)  (periplasm)
   Genes: Z5342

191. Lysophospholipase L1 (2-acylglycerophosphoglycerol, n-C16:0) (periplasm) (LPLIPAL1G160pp)
   1-Acyl-sn-glycero-3-phosphoglycerol (n-C16:0) + H2O → Hexadecanoate (n-C16:0) + H+ + Glycerophosphoglycerol  (periplasm)
   Genes: Z0647

192. Cardiolipin synthase (periplasmic, n-C16:1) (CLPNS161pp)
   2 Phosphatidylglycerol (dihexadec-9-enoyl, n-C16:1) ⇌ Glycerol + cardiolipin (tetrahexadec-9-enoyl, n-C16:1)  (periplasm)
   Genes: Z2026 or Z1008

193. Cardiolipin hydrolase (periplasm, n-C16:1) (CLPNH161pp)
   H2O + cardiolipin (tetrahexadec-9-enoyl, n-C16:1) → H+ + Phosphatidylglycerol (dihexadec-9-enoyl, n-C16:1) + 1,2-dihexadec-9-enoyl-sn-glycerol 3-phosphate  (periplasm)

194. Phosphatidate phosphatase (periplasmic, n-C16:1) (PAPA161pp)
   1,2-dihexadec-9-enoyl-sn-glycerol 3-phosphate + H2O → 1,2-Diacyl-sn-glycerol (dihexadec-9-enoyl, n-C16:1) + Phosphate  (periplasm)
   Genes: Z2529

195. Phospholipase A1 (phosphatidate, n-C16:1) (periplasm) (PLIPA1A161pp)
   H2O + 1,2-dihexadec-9-enoyl-sn-glycerol 3-phosphate → Hexadecenoate (n-C16:1) + 2-hexadec-9-enoyl-sn-glycerol 3-phosphate  (periplasm)
   Genes: Z5342

196. Phospholipase A2 (phosphatidate, n-C16:1) (periplasm) (PLIPA2A161pp)
   H2O + 1,2-dihexadec-9-enoyl-sn-glycerol 3-phosphate → H+ + 1-hexadec-9-enoyl-sn-glycerol 3-phosphate + Hexadecenoate (n-C16:1)  (periplasm)
   Genes: Z5342

197. Lysophospholipase L1 (2-acylglycerophosphotidate, n-C16:1) (periplasm) (LPLIPAL1A161pp)
   H2O + 1-hexadec-9-enoyl-sn-glycerol 3-phosphate → Glycerol 3-phosphate + H+ + Hexadecenoate (n-C16:1)  (periplasm)
   Genes: Z0647

198. Phospholipase A1 (phosphatidylglycerol, n-C16:1) (periplasm) (PLIPA1G161pp)
   H2O + Phosphatidylglycerol (dihexadec-9-enoyl, n-C16:1) → H+ + Hexadecenoate (n-C16:1) + 2-Acyl-sn-glycero-3-phosphoglycerol (n-C16:1)  (periplasm)
   Genes: Z5342

199. Phospholipase A2 (phosphatidylglycerol, n-C16:1) (periplasm) (PLIPA2G161pp)
   H2O + Phosphatidylglycerol (dihexadec-9-enoyl, n-C16:1) → H+ + Hexadecenoate (n-C16:1) + 1-Acyl-sn-glycero-3-phosphoglycerol (n-C16:1)  (periplasm)
   Genes: Z5342

200. Lysophospholipase L1 (2-acylglycerophosphoglycerol, n-C16:1) (periplasm) (LPLIPAL1G161pp)
   H2O + 1-Acyl-sn-glycero-3-phosphoglycerol (n-C16:1) → H+ + Glycerophosphoglycerol + Hexadecenoate (n-C16:1)  (periplasm)
   Genes: Z0647

201. Cardiolipin synthase (periplasmic, n-C18:0) (CLPNS180pp)
   2 Phosphatidylglycerol (dioctadecanoyl, n-C18:0) ⇌ Glycerol + cardiolipin (tetraoctadecanoyl, n-C18:0)  (periplasm)
   Genes: Z1008 or Z2026

202. Cardiolipin hydrolase (periplasm, n-C18:0) (CLPNH180pp)
   cardiolipin (tetraoctadecanoyl, n-C18:0) + H2O → H+ + Phosphatidylglycerol (dioctadecanoyl, n-C18:0) + 1,2-dioctadecanoyl-sn-glycerol 3-phosphate  (periplasm)

203. Phosphatidate phosphatase (periplasmic, n-C18:0) (PAPA180pp)
   H2O + 1,2-dioctadecanoyl-sn-glycerol 3-phosphate → 1,2-Diacyl-sn-glycerol (dioctadecanoyl, n-C18:0) + Phosphate  (periplasm)
   Genes: Z2529

204. Phospholipase A1 (phosphatidate, n-C18:0) (periplasm) (PLIPA1A180pp), EC 3.1.1.32
   H2O + 1,2-dioctadecanoyl-sn-glycerol 3-phosphate → octadecanoate (n-C18:0) + 2-octadecanoyl-sn-glycerol 3-phosphate  (periplasm)
   Genes: Z5342

205. Phospholipase A2 (phosphatidate, n-C18:0) (periplasm) (PLIPA2A180pp), EC 3.1.1.4
   H2O + 1,2-dioctadecanoyl-sn-glycerol 3-phosphate → 1-octadecanoyl-sn-glycerol 3-phosphate + H+ + octadecanoate (n-C18:0)  (periplasm)
   Genes: Z5342

206. Lysophospholipase L1 (2-acylglycerophosphotidate, n-C18:0) (periplasm) (LPLIPAL1A180pp), EC 3.1.1.5
   1-octadecanoyl-sn-glycerol 3-phosphate + H2O → Glycerol 3-phosphate + H+ + octadecanoate (n-C18:0)  (periplasm)
   Genes: Z0647

207. Phospholipase A1 (phosphatidylglycerol, n-C18:0) (periplasm) (PLIPA1G180pp)
   Phosphatidylglycerol (dioctadecanoyl, n-C18:0) + H2O → H+ + octadecanoate (n-C18:0) + 2-Acyl-sn-glycero-3-phosphoglycerol (n-C18:0)  (periplasm)
   Genes: Z5342

208. Phospholipase A2 (phosphatidylglycerol, n-C18:0) (periplasm) (PLIPA2G180pp)
   Phosphatidylglycerol (dioctadecanoyl, n-C18:0) + H2O → H+ + octadecanoate (n-C18:0) + 1-Acyl-sn-glycero-3-phosphoglycerol (n-C18:0)  (periplasm)
   Genes: Z5342

209. Lysophospholipase L1 (2-acylglycerophosphoglycerol, n-C18:0) (periplasm) (LPLIPAL1G180pp)
   H2O + 1-Acyl-sn-glycero-3-phosphoglycerol (n-C18:0) → H+ + octadecanoate (n-C18:0) + Glycerophosphoglycerol  (periplasm)
   Genes: Z0647

210. Cardiolipin synthase (periplasmic, n-C18:1) (CLPNS181pp)
   2 Phosphatidylglycerol (dioctadec-11-enoyl, n-C18:1) ⇌ cardiolipin (tetraoctadec-11-enoyl, n-C18:1) + Glycerol  (periplasm)
   Genes: Z1008 or Z2026

211. Cardiolipin hydrolase (periplasm, n-C18:1) (CLPNH181pp)
   H2O + cardiolipin (tetraoctadec-11-enoyl, n-C18:1) → 1,2-dioctadec-11-enoyl-sn-glycerol 3-phosphate + H+ + Phosphatidylglycerol (dioctadec-11-enoyl, n-C18:1)  (periplasm)

212. Phosphatidate phosphatase (periplasmic, n-C18:1) (PAPA181pp)
   1,2-dioctadec-11-enoyl-sn-glycerol 3-phosphate + H2O → 1,2-Diacyl-sn-glycerol (dioctadec-11-enoyl, n-C18:1) + Phosphate  (periplasm)
   Genes: Z2529

213. Phospholipase A1 (phosphatidate, n-C18:1) (periplasm) (PLIPA1A181pp)
   H2O + 1,2-dioctadec-11-enoyl-sn-glycerol 3-phosphate → octadecenoate (n-C18:1) + 2-octadec-11-enoyl-sn-glycerol 3-phosphate  (periplasm)
   Genes: Z5342

214. Phospholipase A2 (phosphatidate, n-C18:1) (periplasm) (PLIPA2A181pp)
   1,2-dioctadec-11-enoyl-sn-glycerol 3-phosphate + H2O → octadecenoate (n-C18:1) + H+ + 1-octadec-11-enoyl-sn-glycerol 3-phosphate  (periplasm)
   Genes: Z5342

215. Lysophospholipase L1 (2-acylglycerophosphotidate, n-C18:1) (periplasm) (LPLIPAL1A181pp)
   1-octadec-11-enoyl-sn-glycerol 3-phosphate + H2O → octadecenoate (n-C18:1) + Glycerol 3-phosphate + H+  (periplasm)
   Genes: Z0647

216. Phospholipase A1 (phosphatidylglycerol, n-C18:1) (periplasm) (PLIPA1G181pp)
   H2O + Phosphatidylglycerol (dioctadec-11-enoyl, n-C18:1) → 2-Acyl-sn-glycero-3-phosphoglycerol (n-C18:1) + octadecenoate (n-C18:1) + H+  (periplasm)
   Genes: Z5342

217. Phospholipase A2 (phosphatidylglycerol, n-C18:1) (periplasm) (PLIPA2G181pp)
   H2O + Phosphatidylglycerol (dioctadec-11-enoyl, n-C18:1) → octadecenoate (n-C18:1) + H+ + 1-Acyl-sn-glycero-3-phosphoglycerol (n-C18:1)  (periplasm)
   Genes: Z5342

218. Lysophospholipase L1 (2-acylglycerophosphoglycerol, n-C18:1) (periplasm) (LPLIPAL1G181pp)
   H2O + 1-Acyl-sn-glycero-3-phosphoglycerol (n-C18:1) → octadecenoate (n-C18:1) + H+ + Glycerophosphoglycerol  (periplasm)
   Genes: Z0647

219. Phosphatidylglycerol phosphate phosphatase (periplasm, n-C14:0) (PGPP140pp)
   H2O + Phosphatidylglycerophosphate (ditetradecanoyl, n-C14:0) → Phosphate + Phosphatidylglycerol (ditetradecanoyl, n-C14:0)  (periplasm)
   Genes: Z0520 or Z2529

220. Phosphatidylglycerol phosphate phosphatase (periplasm, n-C14:1) (PGPP141pp)
   Phosphatidylglycerophosphate (ditetradec-7-enoyl, n-C14:1) + H2O → Phosphatidylglycerol (ditetradec-7-enoyl, n-C14:1) + Phosphate  (periplasm)
   Genes: Z0520 or Z2529

221. Phosphatidylglycerol phosphate phosphatase (periplasm, n-C16:0) (PGPP160pp), EC 3.1.3.27
   H2O + Phosphatidylglycerophosphate (dihexadecanoyl, n-C16:0) → Phosphate + Phosphatidylglycerol (dihexadecanoyl, n-C16:0)  (periplasm)
   Genes: Z0520 or Z2529

222. Phosphatidylglycerol phosphate phosphatase (periplasm, n-C16:1) (PGPP161pp), EC 3.1.3.27
   H2O + Phosphatidylglycerophosphate (dihexadec-9-enoyl, n-C16:1) → Phosphate + Phosphatidylglycerol (dihexadec-9-enoyl, n-C16:1)  (periplasm)
   Genes: Z0520 or Z2529

223. Phosphatidylglycerol phosphate phosphatase (periplasm, n-C18:0) (PGPP180pp), EC 3.1.3.27
   H2O + Phosphatidylglycerophosphate (dioctadecanoyl, n-C18:0) → Phosphatidylglycerol (dioctadecanoyl, n-C18:0) + Phosphate  (periplasm)
   Genes: Z0520 or Z2529

224. Phosphatidylglycerol phosphate phosphatase (periplasm, n-C18:1) (PGPP181pp), EC 3.1.3.27
   Phosphatidylglycerophosphate (dioctadec-11-enoyl, n-C18:1) + H2O → Phosphate + Phosphatidylglycerol (dioctadec-11-enoyl, n-C18:1)  (periplasm)
   Genes: Z0520 or Z2529

225. Phospholipase A1 (phosphatidylethanolamine, n-C12:0) (periplasm) (PLIPA1E120pp)
   phosphatidylethanolamine (didodecanoyl, n-C12:0) + H2O → Dodecanoate (n-C12:0) + 2-Acyl-sn-glycero-3-phosphoethanolamine (n-C12:0) + H+  (periplasm)
   Genes: Z5342

226. Phospholipase A1 (phosphatidylethanolamine, n-C14:0) (periplasm) (PLIPA1E140pp)
   H2O + phosphatidylethanolamine (ditetradecanoyl, n-C14:0) → H+ + 2-Acyl-sn-glycero-3-phosphoethanolamine (n-C14:0) + tetradecanoate (n-C14:0)  (periplasm)
   Genes: Z5342

227. Phospholipase A1 (phosphatidylethanolamine, n-C14:1) (periplasm) (PLIPA1E141pp)
   H2O + phosphatidylethanolamine (ditetradec-7-enoyl, n-C14:1) → 2-Acyl-sn-glycero-3-phosphoethanolamine (n-C14:1) + H+ + tetradecenoate (n-C14:1)  (periplasm)
   Genes: Z5342

228. Phospholipase A1 (phosphatidylethanolamine, n-C16:0) (periplasm) (PLIPA1E160pp), EC 3.1.1.32
   H2O + phosphatidylethanolamine (dihexadecanoyl, n-C16:0) → 2-Acyl-sn-glycero-3-phosphoethanolamine (n-C16:0) + H+ + Hexadecanoate (n-C16:0)  (periplasm)
   Genes: Z5342

229. Phospholipase A1 (phosphatidylethanolamine, n-C16:1) (periplasm) (PLIPA1E161pp)
   phosphatidylethanolamine (dihexadec-9enoyl, n-C16:1) + H2O → H+ + 2-Acyl-sn-glycero-3-phosphoethanolamine (n-C16:1) + Hexadecenoate (n-C16:1)  (periplasm)
   Genes: Z5342

230. Phospholipase A1 (phosphatidylethanolamine, n-C18:0) (periplasm) (PLIPA1E180pp), EC 3.1.1.32
   phosphatidylethanolamine (dioctadecanoyl, n-C18:0) + H2O → H+ + 2-Acyl-sn-glycero-3-phosphoethanolamine (n-C18:0) + octadecanoate (n-C18:0)  (periplasm)
   Genes: Z5342

231. Phospholipase A1 (phosphatidylethanolamine, n-C18:1) (periplasm) (PLIPA1E181pp)
   H2O + phosphatidylethanolamine (dioctadec-11-enoyl, n-C18:1) → octadecenoate (n-C18:1) + H+ + 2-Acyl-sn-glycero-3-phosphoethanolamine (n-C18:1)  (periplasm)
   Genes: Z5342

232. Phospholipase A2 (phosphatidylethanolamine, n-C12:0) (periplasm) (PLIPA2E120pp)
   phosphatidylethanolamine (didodecanoyl, n-C12:0) + H2O → H+ + Dodecanoate (n-C12:0) + 1-Acyl-sn-glycero-3-phosphoethanolamine (n-C12:0)  (periplasm)
   Genes: Z5342

233. Lysophospholipase L1 (2-acylglycerophosphoethanolamine, n-C12:0) (periplasm) (LPLIPAL1E120pp)
   H2O + 1-Acyl-sn-glycero-3-phosphoethanolamine (n-C12:0) → Dodecanoate (n-C12:0) + H+ + sn-Glycero-3-phosphoethanolamine  (periplasm)
   Genes: Z0647

234. Glycerophosphodiester phosphodiesterase (Glycerophosphoethanolamine) (GPDDA2pp), EC 3.1.4.2, 3.1.4.46
   H2O + sn-Glycero-3-phosphoethanolamine → Glycerol 3-phosphate + H+ + Ethanolamine  (periplasm)
   Genes: Z3497

235. Phospholipase A2 (phosphatidylethanolamine, n-C14:0) (periplasm) (PLIPA2E140pp)
   H2O + phosphatidylethanolamine (ditetradecanoyl, n-C14:0) → H+ + 1-Acyl-sn-glycero-3-phosphoethanolamine (n-C14:0) + tetradecanoate (n-C14:0)  (periplasm)
   Genes: Z5342

236. Lysophospholipase L1 (2-acylglycerophosphoethanolamine, n-C14:0) (periplasm) (LPLIPAL1E140pp)
   H2O + 1-Acyl-sn-glycero-3-phosphoethanolamine (n-C14:0) → sn-Glycero-3-phosphoethanolamine + H+ + tetradecanoate (n-C14:0)  (periplasm)
   Genes: Z0647

237. Phospholipase A2 (phosphatidylethanolamine, n-C14:1) (periplasm) (PLIPA2E141pp)
   H2O + phosphatidylethanolamine (ditetradec-7-enoyl, n-C14:1) → tetradecenoate (n-C14:1) + 1-Acyl-sn-glycero-3-phosphoethanolamine (n-C14:1) + H+  (periplasm)
   Genes: Z5342

238. Lysophospholipase L1 (2-acylglycerophosphoethanolamine, n-C14:1) (periplasm) (LPLIPAL1E141pp)
   1-Acyl-sn-glycero-3-phosphoethanolamine (n-C14:1) + H2O → tetradecenoate (n-C14:1) + sn-Glycero-3-phosphoethanolamine + H+  (periplasm)
   Genes: Z0647

239. Phospholipase A2 (phosphatidylethanolamine, n-C16:0) (periplasm) (PLIPA2E160pp)
   H2O + phosphatidylethanolamine (dihexadecanoyl, n-C16:0) → Hexadecanoate (n-C16:0) + H+ + 1-Acyl-sn-glycero-3-phosphoethanolamine (n-C16:0)  (periplasm)
   Genes: Z5342

240. Lysophospholipase L1 (2-acylglycerophosphoethanolamine, n-C16:0) (periplasm) (LPLIPAL1E160pp)
   H2O + 1-Acyl-sn-glycero-3-phosphoethanolamine (n-C16:0) → Hexadecanoate (n-C16:0) + H+ + sn-Glycero-3-phosphoethanolamine  (periplasm)
   Genes: Z0647

241. Phospholipase A2 (phosphatidylethanolamine, n-C16:1) (periplasm) (PLIPA2E161pp)
   phosphatidylethanolamine (dihexadec-9enoyl, n-C16:1) + H2O → H+ + 1-Acyl-sn-glycero-3-phosphoethanolamine (n-C16:1) + Hexadecenoate (n-C16:1)  (periplasm)
   Genes: Z5342

242. Lysophospholipase L1 (2-acylglycerophosphoethanolamine, n-C16:1) (periplasm) (LPLIPAL1E161pp)
   H2O + 1-Acyl-sn-glycero-3-phosphoethanolamine (n-C16:1) → sn-Glycero-3-phosphoethanolamine + H+ + Hexadecenoate (n-C16:1)  (periplasm)
   Genes: Z0647

243. Phospholipase A2 (phosphatidylethanolamine, n-C18:0) (periplasm) (PLIPA2E180pp)
   H2O + phosphatidylethanolamine (dioctadecanoyl, n-C18:0) → 1-Acyl-sn-glycero-3-phosphoethanolamine (n-C18:0) + H+ + octadecanoate (n-C18:0)  (periplasm)
   Genes: Z5342

244. Lysophospholipase L1 (2-acylglycerophosphoethanolamine, n-C18:0) (periplasm) (LPLIPAL1E180pp)
   1-Acyl-sn-glycero-3-phosphoethanolamine (n-C18:0) + H2O → H+ + octadecanoate (n-C18:0) + sn-Glycero-3-phosphoethanolamine  (periplasm)
   Genes: Z0647

245. Phospholipase A2 (phosphatidylethanolamine, n-C18:1) (periplasm) (PLIPA2E181pp)
   phosphatidylethanolamine (dioctadec-11-enoyl, n-C18:1) + H2O → H+ + 1-Acyl-sn-glycero-3-phosphoethanolamine (n-C18:1) + octadecenoate (n-C18:1)  (periplasm)
   Genes: Z5342

246. Lysophospholipase L1 (2-acylglycerophosphoethanolamine, n-C18:1) (periplasm) (LPLIPAL1E181pp)
   H2O + 1-Acyl-sn-glycero-3-phosphoethanolamine (n-C18:1) → octadecenoate (n-C18:1) + H+ + sn-Glycero-3-phosphoethanolamine  (periplasm)
   Genes: Z0647